One subsystem of AGORA2 Escherichia coli LCT EC52, a genome-scale metabolic model of Escherichia coli LCT EC52, version 2.01: 3 reactions and 4 genes.

1. 2-Isopentenyl-diphosphate:ATP delta2-isopentenyltransferase
   ATP + Dimethylallyl diphosphate + proton <=> Isopentenyladenosine-5-triphosphate + Diphosphate  (cytosol)
   Genes: D833_RS0106695 or WP_000764731.1

2. O-Acetyl-L-serine acetate-lyase (adding N6-substituted adenine)
   O-Acetyl-L-serine + trans-Zeatin <=> Acetate + proton + Lupinate  (cytosol)
   Genes: WP_001192278.1 or WP_001109213.1

3. 2-Isopentenyl-diphosphate:ADP delta2-isopentenyltransferase
   ADP + Dimethylallyl diphosphate + proton <=> Isopnetenyladenosine-5-diphosphate + Diphosphate  (cytosol)
   Genes: D833_RS0106695 or WP_000764731.1

Subsystem: Zeatin biosynthesis